# Arabinogalactan biosynthesis - Mycobacterium - Bifidobacterium longum DJO10A
KEGG pathway blj00572
Organism: Bifidobacterium longum DJO10A (Prokaryotes > Bacteria > Actinomycetota > Bifidobacterium)
Genes are placed on KEGG's reference pathway by orthology. The organism may not use every step.
Class: Metabolism > Glycan biosynthesis and metabolism

[Galactofuranan biosynthesis, decaprenyl phosphate + UDP-GlcNAc (+ dTDP-Rha/UDP-Galf) => GL-5 (module M00888, partly present)]
1. Decaprenol phosphate + UDP-N-acetyl-D-glucosamine => GlcNAc-pyrophosphoryldecaprenol. UDP-N-acetyl-D-glucosamine + Decaprenol phosphate <=> UMP + GlcNAc-pyrophosphoryldecaprenol (R12075, EC 2.7.8.35). Catalysed by UDP-GlcNAc:undecaprenyl-phosphate/decaprenyl-phosphate GlcNAc-1-phosphate transferase: rfe2 (BLD_1898).
2. GlcNAc-pyrophosphoryldecaprenol + dTDP-L-rhamnose => Rhamnosyl-N-acetyl-glucosaminyl-decaprenyl diphosphate. Reaction R12077. No gene is listed for this step.
3. Rhamnosyl-N-acetyl-glucosaminyl-decaprenyl diphosphate + UDP-alpha-D-galactofuranose => Glycolipid 3. UDP-alpha-D-galactofuranose + Rhamnosyl-N-acetyl-glucosaminyl-decaprenyl diphosphate <=> UDP + Glycolipid 3 (R12078, EC 2.4.1.287). Catalysed by rhamnopyranosyl-N-acetylglucosaminyl-diphospho-decaprenol beta-1,3/1,4-galactofuranosyltransferase: BLD_0057.
4. Glycolipid 3 => Glycolipid 4. UDP-alpha-D-galactofuranose + Glycolipid 3 <=> UDP + Glycolipid 4 (R12079, EC 2.4.1.287). Catalysed by rhamnopyranosyl-N-acetylglucosaminyl-diphospho-decaprenol beta-1,3/1,4-galactofuranosyltransferase: BLD_0057.
5. Glycolipid 4 => Glycolipid 5. Reaction R12080. No gene is listed for this step.
